Zeatin biosynthesis in Sphaerobacter thermophilus (strain DSM 20745 / S 6022)
Subsystem of Path2Models BMID000000141874, a genome-scale metabolic model of Sphaerobacter thermophilus (strain DSM 20745 / S 6022). It holds 1 reaction and 1 gene.
The model assigns no subsystems; reactions are grouped by the KEGG pathway of their KEGG reaction, so a group may be only a fragment of its pathway. Arrows are two-way because the pipeline did not curate directions.

1. delta2-isopentenyl-diphosphate:tRNA isopentenyltransferase, EC 2.5.1.75, 2.5.1.8
   Dimethylallyl diphosphate + polynucleotide ⇌ diphosphate(3-) + tRNA containing 6-isopentenyladenosine  (intracellular)
   Genes: Sthe_3264